blankName (saracardoso/Metabolic_Models): Pool reactions
Organism: Homo sapiens
25 reactions and 19 genes.

1. MAR00010, EC 3.1.1.23
   1-acylglycerol-VLDL pool + H2O → glycerol + fatty acid-VLDL pool  (cytosol)
   Genes: MGLL or ABHD12 or ABHD6

2. MAR00011
   0.5 fatty acid-chylomicron pool + 0.5 fatty acid-VLDL pool → fatty acid-uptake pool  (extracellular) Closed in the default model.

3. MAR00012
   fatty acid-uptake pool → 0.0001 (10Z)-heptadecenoic acid + 0.0001 (11Z,14Z)-eicosadienoic acid + 0.0001 (11Z,14Z,17Z)-eicosatrienoic acid + 0.0001 (13Z)-eicosenoic acid + 0.0001 (13Z)-octadecenoic acid + 0.0001 (13Z,16Z)-docosadienoic acid + 0.0001 (4Z,7Z,10Z,13Z,16Z)-DPA + 0.0001 (6Z,9Z)-octadecadienoic acid + 0.0001 (6Z,9Z,12Z,15Z,18Z)-TPA + 0.0001 (6Z,9Z,12Z,15Z,18Z,21Z)-THA + 0.0001 (7Z)-octadecenoic acid + 0.0001 (7Z)-tetradecenoic acid + 0.0001 (9E)-tetradecenoic acid + 0.0001 (9Z,12Z,15Z,18Z)-TTA + 0.0001 (9Z,12Z,15Z,18Z,21Z)-TPA + 0.0001 10,13,16,19-docosatetraenoic acid + 0.0001 10,13,16-docosatriynoic acid + 0.0001 12,15,18,21-tetracosatetraenoic acid + 0.0001 13,16,19-docosatrienoic acid + 0.0001 7-palmitoleic acid + 0.0001 8,11-eicosadienoic acid + 0.0001 9-eicosenoic acid + 0.0001 9-heptadecylenic acid + 0.0001 adrenic acid + 0.0082 arachidonate + 0.0001 behenic acid + 0.0001 cerotic acid + 0.0001 cis-cetoleic acid + 0.0001 cis-erucic acid + 0.0001 cis-gondoic acid + 0.0001 cis-vaccenic acid + 0.0041 DHA + 0.002 dihomo-gamma-linolenate + 0.0001 DPA + 0.0001 eicosanoate + 0.0001 elaidate + 0.001 EPA + 0.0001 gamma-linolenate + 0.0001 henicosanoic acid + 0.0001 lauric acid + 0.0001 lignocerate + 0.1535 linoleate + 0.0092 linolenate + 0.0001 margaric acid + 0.0001 mead acid + 0.0338 myristic acid + 0.0001 nervonic acid + 0.0001 nonadecylic acid + 0.3837 oleate + 0.0001 omega-3-arachidonic acid + 0.3015 palmitate + 0.0522 palmitolate + 0.0001 pentadecylic acid + 0.0001 physeteric acid + 0.046 stearate + 0.0001 stearidonic acid + 0.0001 tricosanoic acid + 0.0001 tridecylic acid + 0.0001 ximenic acid  (extracellular) Closed in the default model.

4. MAR00013, EC 3.1.1.34
   HDL → 20 cholesterol + 160 cholesterol-ester pool + HDL remnant  (extracellular)
   Genes: LPL Closed in the default model.

5. MAR00014, EC 3.1.1.34
   LDL → 680 cholesterol + 1515 cholesterol-ester pool + LDL remnant  (extracellular)
   Genes: LPL Closed in the default model.

6. MAR00477
   2 bile-PC pool + PC-LD pool + PE-LD pool → phospholipids extracellular pool  (extracellular) Closed in the default model.

7. MAR01185
   4(R)-hydroxy-dodec-(6Z)-enoate + CoA → (2E)-dodecenoyl-CoA + H+ + O2  (mitochondria)

8. MAR01227
   4(S)-hydroxy-dodec-(6Z)-enoate + CoA → (2E)-dodecenoyl-CoA + H+ + O2  (mitochondria)

9. MAR05233
   HDL remnant → 2 apoA1 + 30 H+ + 90 PC-LD pool + 25 PE-LD pool + 30 PS-LD pool + 75 SM pool  (lysosome) Closed in the default model.

10. MAR05234
   2 apoA1 + 20 cholesterol + 160 cholesterol-ester pool + 30 H+ + 90 PC-LD pool + 25 PE-LD pool + 30 PS-LD pool + 75 SM pool → HDL  (endoplasmic reticulum) Closed in the default model.

11. MAR05238
   LDL remnant → 25 2-lysolecithin pool + apoB100 + 110 CDP-diacylglycerol-LD-PI pool + 220 H+ + 425 PC-LD pool + 30 PE-LD pool + 160 SM pool  (lysosome)

12. MAR05239
   25 2-lysolecithin pool + apoB100 + 110 CDP-diacylglycerol-LD-PI pool + 680 cholesterol + 1515 cholesterol-ester pool + 220 H+ + 425 PC-LD pool + 30 PE-LD pool + 160 SM pool → LDL  (endoplasmic reticulum) Closed in the default model.

13. MAR05243
   VLDL remnant → 165 2-lysolecithin pool + apoB100 + 7 apoE + 500 cholesterol + 1645 cholesterol-ester pool + H+ + 2165 PC-LD pool + 185 PE-LD pool + PI pool + 755 SM pool  (lysosome) Closed in the default model.

14. cholesterol-ester pool formation and breakdown (MAR10037)
   cholesterol-ester pool ⇌ 0.0004 cholesterol-ester-10,13,16,19-docosa + 0.0004 cholesterol-ester-10,13,16-docosa + 0.0004 cholesterol-ester-10-hepta + 0.0004 cholesterol-ester-11,14,17-eico + 0.0004 cholesterol-ester-11,14-eicosa + 0.0004 cholesterol-ester-11-docose + 0.0004 cholesterol-ester-11-eico + 0.0004 cholesterol-ester-12,15,18,21-tetracosa + 0.0004 cholesterol-ester-13,16,19-doco + 0.0004 cholesterol-ester-13,16-docosa + 0.0004 cholesterol-ester-13-docose + 0.0004 cholesterol-ester-13-eicose + 0.0004 cholesterol-ester-13-octade + 0.0004 cholesterol-ester-15-tetra + 0.0278 cholesterol-ester-4,7,10,13,16,19-doco + 0.0038 cholesterol-ester-4,7,10,13,16-docosa + 0.0116 cholesterol-ester-5,8,11,14,17-eico + 0.0004 cholesterol-ester-5,8,11-eico + 0.0004 cholesterol-ester-5-tetra + 0.0004 cholesterol-ester-6,9,12,15,18,21-tetra + 0.0004 cholesterol-ester-6,9,12,15,18-tetraco + 0.0025 cholesterol-ester-6,9,12,15-octa + 0.0004 cholesterol-ester-6,9-octa + 0.0059 cholesterol-ester-7,10,13,16,19-docosa + 0.0014 cholesterol-ester-7,10,13,16-docosa + 0.0004 cholesterol-ester-7-hexa + 0.0004 cholesterol-ester-7-octade + 0.0004 cholesterol-ester-7-tetrade + 0.0115 cholesterol-ester-8,11,14,17-eico + 0.0004 cholesterol-ester-8,11-eico + 0.0004 cholesterol-ester-9,12,15,18,21-tetra + 0.0004 cholesterol-ester-9,12,15,18-tetraco + 0.0004 cholesterol-ester-9-eicose + 0.0004 cholesterol-ester-9-heptade + 0.0004 cholesterol-ester-9-octa + 0.0004 cholesterol-ester-9-tetrade + 0.1083 cholesterol-ester-arach + 0.025 cholesterol-ester-cis-vac + 0.0215 cholesterol-ester-dihomo-gamma + 0.0004 cholesterol-ester-docosa + 0.0004 cholesterol-ester-eico + 0.0029 cholesterol-ester-gamma-lin + 0.0004 cholesterol-ester-heneico + 0.0004 cholesterol-ester-hepta + 0.0004 cholesterol-ester-hexacosa + 0.0004 cholesterol-ester-hexecose + 0.0004 cholesterol-ester-laur + 0.1915 cholesterol-ester-lin + 0.0084 cholesterol-ester-linolen + 0.0133 cholesterol-ester-myrist + 0.0004 cholesterol-ester-nanode + 0.1545 cholesterol-ester-ol + 0.222 cholesterol-ester-palm + 0.0219 cholesterol-ester-palmn + 0.0004 cholesterol-ester-penta + 0.1498 cholesterol-ester-stea + 0.0004 cholesterol-ester-tetraco + 0.0004 cholesterol-ester-trico + 0.0004 cholesterol-ester-tridec  (lysosome)

15. MAR05244
   165 2-lysolecithin pool + apoB100 + 7 apoE + 500 cholesterol + 1645 cholesterol-ester pool + H+ + 2165 PC-LD pool + 185 PE-LD pool + PI pool + 755 SM pool + 10385 TAG-VLDL pool → VLDL  (endoplasmic reticulum) Closed in the default model.

16. MAR05247
   chylomicron remnant → 2-lysolecithin pool + apoB48 + apoE + 2 cholesterol + 3 cholesterol-ester pool + 2 H+ + PC-LD pool + PE-LD pool + PI pool + PS-LD pool + SM pool + 90 TAG-chylomicron pool  (lysosome) Closed in the default model.

17. MAR09022
   TAG-extraction → 0.5 TAG-chylomicron pool + 0.5 TAG-VLDL pool  (extracellular)

18. 1-acylglycerol-3-phosphate pool formation and breakdown (MAR10035)
   1-acylglycerol-3P pool ⇌ 0.0004 1-acylglycerol-3P-10,13,16,19-doco + 0.0004 1-acylglycerol-3P-10,13,16-docosa + 0.0004 1-acylglycerol-3P-10-heptade + 0.0004 1-acylglycerol-3P-11,14,17-eico + 0.0004 1-acylglycerol-3P-11,14-eicosa + 0.0004 1-acylglycerol-3P-11-docose + 0.0004 1-acylglycerol-3P-11-eico + 0.0004 1-acylglycerol-3P-12,15,18,21-tetra + 0.0004 1-acylglycerol-3P-13,16,19-doco + 0.0004 1-acylglycerol-3P-13,16-docosa + 0.0004 1-acylglycerol-3P-13-docose + 0.0004 1-acylglycerol-3P-13-eicose + 0.0004 1-acylglycerol-3P-13-octade + 0.0004 1-acylglycerol-3P-15-tetra + 0.0278 1-acylglycerol-3P-4,7,10,13,16,19-doco + 0.0038 1-acylglycerol-3P-4,7,10,13,16-docosa + 0.0116 1-acylglycerol-3P-5,8,11,14,17-eico + 0.0004 1-acylglycerol-3P-5,8,11-eico + 0.0004 1-acylglycerol-3P-5-tetrade + 0.0004 1-acylglycerol-3P-6,9,12,15,18,21-tetra + 0.0004 1-acylglycerol-3P-6,9,12,15,18-tetraco + 0.0025 1-acylglycerol-3P-6,9,12,15-octa + 0.0004 1-acylglycerol-3P-6,9-octa + 0.0059 1-acylglycerol-3P-7,10,13,16,19-docosa + 0.0014 1-acylglycerol-3P-7,10,13,16-docosa + 0.0004 1-acylglycerol-3P-7-hexade + 0.0004 1-acylglycerol-3P-7-octade + 0.0004 1-acylglycerol-3P-7-tetrade + 0.0115 1-acylglycerol-3P-8,11,14,17-eico + 0.0004 1-acylglycerol-3P-8,11-eico + 0.0004 1-acylglycerol-3P-9,12,15,18,21-tetra + 0.0004 1-acylglycerol-3P-9,12,15,18-tetraco + 0.0004 1-acylglycerol-3P-9-eicose + 0.0004 1-acylglycerol-3P-9-heptade + 0.0004 1-acylglycerol-3P-9-octade + 0.0004 1-acylglycerol-3P-9-tetrade + 0.1083 1-acylglycerol-3P-arach + 0.025 1-acylglycerol-3P-cis-vac + 0.0215 1-acylglycerol-3P-dihomo-gamma + 0.0004 1-acylglycerol-3P-docosa + 0.0004 1-acylglycerol-3P-eico + 0.0029 1-acylglycerol-3P-gamma-lin + 0.0004 1-acylglycerol-3P-heneico + 0.0004 1-acylglycerol-3P-heptade + 0.0004 1-acylglycerol-3P-hexacosa + 0.0004 1-acylglycerol-3P-hexecose + 0.0004 1-acylglycerol-3P-laur + 0.1915 1-acylglycerol-3P-lin + 0.0084 1-acylglycerol-3P-linolen + 0.0133 1-acylglycerol-3P-myrist + 0.0004 1-acylglycerol-3P-nanode + 0.1545 1-acylglycerol-3P-ol + 0.222 1-acylglycerol-3P-palm + 0.0219 1-acylglycerol-3P-palmn + 0.0004 1-acylglycerol-3P-pentade + 0.1498 1-acylglycerol-3P-stea + 0.0004 1-acylglycerol-3P-tetraco + 0.0004 1-acylglycerol-3P-trico + 0.0004 1-acylglycerol-3P-tridec  (cytosol)

19. MAR00561
   0.0001 1-acylglycerol-3P-10,13,16,19-doco + 0.0001 1-acylglycerol-3P-10,13,16-docosa + 0.0001 1-acylglycerol-3P-10-heptade + 0.0001 1-acylglycerol-3P-11,14,17-eico + 0.0001 1-acylglycerol-3P-11,14-eicosa + 0.0001 1-acylglycerol-3P-11-docose + 0.0001 1-acylglycerol-3P-11-eico + 0.0001 1-acylglycerol-3P-12,15,18,21-tetra + 0.0001 1-acylglycerol-3P-13,16,19-doco + 0.0001 1-acylglycerol-3P-13,16-docosa + 0.0001 1-acylglycerol-3P-13-docose + 0.0001 1-acylglycerol-3P-13-eicose + 0.0001 1-acylglycerol-3P-13-octade + 0.0001 1-acylglycerol-3P-15-tetra + 0.0081 1-acylglycerol-3P-4,7,10,13,16,19-doco + 0.0016 1-acylglycerol-3P-4,7,10,13,16-docosa + 0.0003 1-acylglycerol-3P-5,8,11,14,17-eico + 0.0001 1-acylglycerol-3P-5,8,11-eico + 0.0001 1-acylglycerol-3P-5-tetrade + 0.0001 1-acylglycerol-3P-6,9,12,15,18,21-tetra + 0.0001 1-acylglycerol-3P-6,9,12,15,18-tetraco + 0.0025 1-acylglycerol-3P-6,9,12,15-octa + 0.0001 1-acylglycerol-3P-6,9-octa + 0.0018 1-acylglycerol-3P-7,10,13,16,19-docosa + 0.0032 1-acylglycerol-3P-7,10,13,16-docosa + 0.0229 1-acylglycerol-3P-7-hexade + 0.0001 1-acylglycerol-3P-7-octade + 0.0001 1-acylglycerol-3P-7-tetrade + 0.0001 1-acylglycerol-3P-8,11,14,17-eico + 0.0001 1-acylglycerol-3P-8,11-eico + 0.0001 1-acylglycerol-3P-9,12,15,18,21-tetra + 0.0001 1-acylglycerol-3P-9,12,15,18-tetraco + 0.0001 1-acylglycerol-3P-9-eicose + 0.0001 1-acylglycerol-3P-9-heptade + 0.0001 1-acylglycerol-3P-9-octade + 0.0001 1-acylglycerol-3P-9-tetrade + 0.0521 1-acylglycerol-3P-arach + 0.0217 1-acylglycerol-3P-cis-vac + 0.0023 1-acylglycerol-3P-dihomo-gamma + 0.0001 1-acylglycerol-3P-docosa + 0.0001 1-acylglycerol-3P-eico + 0.003 1-acylglycerol-3P-gamma-lin + 0.0001 1-acylglycerol-3P-heneico + 0.0001 1-acylglycerol-3P-heptade + 0.0001 1-acylglycerol-3P-hexacosa + 0.0001 1-acylglycerol-3P-hexecose + 0.0001 1-acylglycerol-3P-laur + 0.281 1-acylglycerol-3P-lin + 0.0119 1-acylglycerol-3P-linolen + 0.0024 1-acylglycerol-3P-myrist + 0.0001 1-acylglycerol-3P-nanode + 0.4226 1-acylglycerol-3P-ol + 0.12 1-acylglycerol-3P-palm + 0.0001 1-acylglycerol-3P-palmn + 0.0001 1-acylglycerol-3P-pentade + 0.0384 1-acylglycerol-3P-stea + 0.0001 1-acylglycerol-3P-tetraco + 0.0001 1-acylglycerol-3P-trico + 0.0001 1-acylglycerol-3P-tridec → 1-acylglycerol-3P-bile-PC pool  (cytosol)
   Evidence: PMID 3111757

20. acyl-CoA pool formation and breakdown (MAR10036)
   acyl-CoA pool → 0.0004 (10Z)-heptadecenoyl-CoA + 0.0004 (11Z)-docosenoyl-CoA + 0.0004 (11Z)-eicosenoyl-CoA + 0.0004 (11Z,14Z)-eicosadienoyl-CoA + 0.0004 (11Z,14Z,17Z)-eicosatrienoyl-CoA + 0.0004 (13Z)-docosenoyl-CoA + 0.0004 (13Z)-eicosenoyl-CoA + 0.0004 (13Z)-octadecenoyl-CoA + 0.0004 (13Z,16Z)-docosadienoyl-CoA + 0.0004 (15Z)-tetracosenoyl-CoA + 0.0038 (4Z,7Z,10Z,13Z,16Z)-docosapentaenoyl-CoA + 0.0278 (4Z,7Z,10Z,13Z,16Z,19Z)-docosahexaenoyl-CoA + 0.0004 (5Z,8Z,11Z)-eicosatrienoyl-CoA + 0.0116 (5Z,8Z,11Z,14Z,17Z)-eicosapentaenoyl-CoA + 0.0004 (6Z,9Z)-octadecadienoyl-CoA + 0.0025 (6Z,9Z,12Z,15Z)-octadecatetraenoyl-CoA + 0.0004 (6Z,9Z,12Z,15Z,18Z)-tetracosapentaenoyl-CoA + 0.0004 (6Z,9Z,12Z,15Z,18Z,21Z)-tetracosahexaenoyl-CoA + 0.0004 (7Z)-octadecenoyl-CoA + 0.0004 (7Z)-tetradecenoyl-CoA + 0.0014 (7Z,10Z,13Z,16Z)-docosatetraenoyl-CoA + 0.0059 (7Z,10Z,13Z,16Z,19Z)-docosapentaenoyl-CoA + 0.0004 (8Z,11Z)-eicosadienoyl-CoA + 0.0115 (8Z,11Z,14Z,17Z)-eicosatetraenoyl-CoA + 0.0004 (9E)-octadecenoyl-CoA + 0.0004 (9E)-tetradecenoyl-CoA + 0.0004 (9Z,12Z,15Z,18Z)-tetracosatetraenoyl-CoA + 0.0004 (9Z,12Z,15Z,18Z,21Z)-tetracosapentaenoyl-CoA + 0.0004 10,13,16,19-docosatetraenoyl-CoA + 0.0004 10,13,16-docosatrienoyl-CoA + 0.0004 12,15,18,21-tetracosatetraenoyl-CoA + 0.0004 13,16,19-docosatrienoyl-CoA + 0.0004 5-tetradecenoyl-CoA + 0.0004 7-hexadecenoyl-CoA + 0.0004 9-eicosenoyl-CoA + 0.0004 9-heptadecenoyl-CoA + 0.1083 arachidonyl-CoA + 0.025 cis-vaccenoyl-CoA + 0.0215 dihomo-gamma-linolenoyl-CoA + 0.0004 docosanoyl-CoA + 0.0004 eicosanoyl-CoA + 0.0029 gamma-linolenoyl-CoA + 0.0004 heneicosanoyl-CoA + 0.0004 heptadecanoyl-CoA + 0.0004 hexacosanoyl-CoA + 0.0004 hexacosenoyl-CoA + 0.0004 lauroyl-CoA + 0.0084 linolenoyl-CoA + 0.1915 linoleoyl-CoA + 0.0133 myristoyl-CoA + 0.0004 nonadecanoyl-CoA + 0.1545 oleoyl-CoA + 0.0219 palmitoleoyl-CoA + 0.222 palmitoyl-CoA + 0.0004 pentadecanoyl-CoA + 0.1498 stearoyl-CoA + 0.0004 tetracosanoyl-CoA + 0.0004 tricosanoyl-CoA + 0.0004 tridecanoyl-CoA  (cytosol) Closed in the default model.

21. MAR00553
   0.0001 (10Z)-heptadecenoyl-CoA + 0.0001 (11Z)-docosenoyl-CoA + 0.0001 (11Z)-eicosenoyl-CoA + 0.0001 (11Z,14Z)-eicosadienoyl-CoA + 0.0001 (11Z,14Z,17Z)-eicosatrienoyl-CoA + 0.0001 (13Z)-docosenoyl-CoA + 0.0001 (13Z)-eicosenoyl-CoA + 0.0001 (13Z)-octadecenoyl-CoA + 0.0001 (13Z,16Z)-docosadienoyl-CoA + 0.0001 (15Z)-tetracosenoyl-CoA + 0.0016 (4Z,7Z,10Z,13Z,16Z)-docosapentaenoyl-CoA + 0.0081 (4Z,7Z,10Z,13Z,16Z,19Z)-docosahexaenoyl-CoA + 0.0001 (5Z,8Z,11Z)-eicosatrienoyl-CoA + 0.0003 (5Z,8Z,11Z,14Z,17Z)-eicosapentaenoyl-CoA + 0.0001 (6Z,9Z)-octadecadienoyl-CoA + 0.0025 (6Z,9Z,12Z,15Z)-octadecatetraenoyl-CoA + 0.0001 (6Z,9Z,12Z,15Z,18Z)-tetracosapentaenoyl-CoA + 0.0001 (6Z,9Z,12Z,15Z,18Z,21Z)-tetracosahexaenoyl-CoA + 0.0001 (7Z)-octadecenoyl-CoA + 0.0001 (7Z)-tetradecenoyl-CoA + 0.0032 (7Z,10Z,13Z,16Z)-docosatetraenoyl-CoA + 0.0018 (7Z,10Z,13Z,16Z,19Z)-docosapentaenoyl-CoA + 0.0001 (8Z,11Z)-eicosadienoyl-CoA + 0.0001 (8Z,11Z,14Z,17Z)-eicosatetraenoyl-CoA + 0.0001 (9E)-octadecenoyl-CoA + 0.0001 (9E)-tetradecenoyl-CoA + 0.0001 (9Z,12Z,15Z,18Z)-tetracosatetraenoyl-CoA + 0.0001 (9Z,12Z,15Z,18Z,21Z)-tetracosapentaenoyl-CoA + 0.0001 10,13,16,19-docosatetraenoyl-CoA + 0.0001 10,13,16-docosatrienoyl-CoA + 0.0001 12,15,18,21-tetracosatetraenoyl-CoA + 0.0001 13,16,19-docosatrienoyl-CoA + 0.0001 5-tetradecenoyl-CoA + 0.0229 7-hexadecenoyl-CoA + 0.0001 9-eicosenoyl-CoA + 0.0001 9-heptadecenoyl-CoA + 0.0521 arachidonyl-CoA + 0.0217 cis-vaccenoyl-CoA + 0.0023 dihomo-gamma-linolenoyl-CoA + 0.0001 docosanoyl-CoA + 0.0001 eicosanoyl-CoA + 0.003 gamma-linolenoyl-CoA + 0.0001 heneicosanoyl-CoA + 0.0001 heptadecanoyl-CoA + 0.0001 hexacosanoyl-CoA + 0.0001 hexacosenoyl-CoA + 0.0001 lauroyl-CoA + 0.0119 linolenoyl-CoA + 0.281 linoleoyl-CoA + 0.0024 myristoyl-CoA + 0.0001 nonadecanoyl-CoA + 0.4226 oleoyl-CoA + 0.0001 palmitoleoyl-CoA + 0.12 palmitoyl-CoA + 0.0001 pentadecanoyl-CoA + 0.0384 stearoyl-CoA + 0.0001 tetracosanoyl-CoA + 0.0001 tricosanoyl-CoA + 0.0001 tridecanoyl-CoA → acyl-CoA-bile-PC pool  (cytosol)
   Evidence: PMID 3111757

22. cholesterol-ester pool formation and breakdown (MAR10038)
   cholesterol-ester pool ⇌ 0.0004 cholesterol-ester-10,13,16,19-docosa + 0.0004 cholesterol-ester-10,13,16-docosa + 0.0004 cholesterol-ester-10-hepta + 0.0004 cholesterol-ester-11,14,17-eico + 0.0004 cholesterol-ester-11,14-eicosa + 0.0004 cholesterol-ester-11-docose + 0.0004 cholesterol-ester-11-eico + 0.0004 cholesterol-ester-12,15,18,21-tetracosa + 0.0004 cholesterol-ester-13,16,19-doco + 0.0004 cholesterol-ester-13,16-docosa + 0.0004 cholesterol-ester-13-docose + 0.0004 cholesterol-ester-13-eicose + 0.0004 cholesterol-ester-13-octade + 0.0004 cholesterol-ester-15-tetra + 0.0278 cholesterol-ester-4,7,10,13,16,19-doco + 0.0038 cholesterol-ester-4,7,10,13,16-docosa + 0.0116 cholesterol-ester-5,8,11,14,17-eico + 0.0004 cholesterol-ester-5,8,11-eico + 0.0004 cholesterol-ester-5-tetra + 0.0004 cholesterol-ester-6,9,12,15,18,21-tetra + 0.0004 cholesterol-ester-6,9,12,15,18-tetraco + 0.0025 cholesterol-ester-6,9,12,15-octa + 0.0004 cholesterol-ester-6,9-octa + 0.0059 cholesterol-ester-7,10,13,16,19-docosa + 0.0014 cholesterol-ester-7,10,13,16-docosa + 0.0004 cholesterol-ester-7-hexa + 0.0004 cholesterol-ester-7-octade + 0.0004 cholesterol-ester-7-tetrade + 0.0115 cholesterol-ester-8,11,14,17-eico + 0.0004 cholesterol-ester-8,11-eico + 0.0004 cholesterol-ester-9,12,15,18,21-tetra + 0.0004 cholesterol-ester-9,12,15,18-tetraco + 0.0004 cholesterol-ester-9-eicose + 0.0004 cholesterol-ester-9-heptade + 0.0004 cholesterol-ester-9-octa + 0.0004 cholesterol-ester-9-tetrade + 0.1083 cholesterol-ester-arach + 0.025 cholesterol-ester-cis-vac + 0.0215 cholesterol-ester-dihomo-gamma + 0.0004 cholesterol-ester-docosa + 0.0004 cholesterol-ester-eico + 0.0029 cholesterol-ester-gamma-lin + 0.0004 cholesterol-ester-heneico + 0.0004 cholesterol-ester-hepta + 0.0004 cholesterol-ester-hexacosa + 0.0004 cholesterol-ester-hexecose + 0.0004 cholesterol-ester-laur + 0.1915 cholesterol-ester-lin + 0.0084 cholesterol-ester-linolen + 0.0133 cholesterol-ester-myrist + 0.0004 cholesterol-ester-nanode + 0.1545 cholesterol-ester-ol + 0.222 cholesterol-ester-palm + 0.0219 cholesterol-ester-palmn + 0.0004 cholesterol-ester-penta + 0.1498 cholesterol-ester-stea + 0.0004 cholesterol-ester-tetraco + 0.0004 cholesterol-ester-trico + 0.0004 cholesterol-ester-tridec  (endoplasmic reticulum)

23. MAR00031
   0.19 1,2-diacylglycerol-LD-TAG pool + 0.0014 1-acyl-PE pool + 0.0024 1-radyl-2-acyl-sn-glycero-3-phosphocholine + 0.0006 2-lysolecithin pool + 0.005 cholesterol + 0.34 cholesterol-ester pool + 0.0008 O-1-alk-1-enyl-2-acyl-sn-glycero-3-phosphoethanolamine + 0.0092 PC-LD pool + 0.0034 PE-LD pool + 0.0016 PI pool + 0.0002 PS-LD pool + 0.0004 SM pool + 0.44 TAG-LD pool + 0.005 fatty acid pool → lipid droplet  (cytosol)
   Genes: PLIN3 or FITM1 or PLIN2 or PLIN1 or PLIN4 or BSCL2 or CIDEA or FITM2 Closed in the default model.

24. MAR00032
   lipid droplet → 0.19 1,2-diacylglycerol-LD-TAG pool + 0.0014 1-acyl-PE pool + 0.0024 1-radyl-2-acyl-sn-glycero-3-phosphocholine + 0.0006 2-lysolecithin pool + 0.005 cholesterol + 0.34 cholesterol-ester pool + 0.0008 O-1-alk-1-enyl-2-acyl-sn-glycero-3-phosphoethanolamine + 0.0092 PC-LD pool + 0.0034 PE-LD pool + 0.0016 PI pool + 0.0002 PS-LD pool + 0.0004 SM pool + 0.44 TAG-LD pool + 0.005 fatty acid pool  (cytosol)
   Genes: PRKACA or PRKACB or PRKACG or FABP4 or PPP1CA or PPP1CC or PPP1CB Closed in the default model.

25. Fatty acid pool formation and breakdown (MAR10033)
   fatty acid pool → 0.0004 (10Z)-heptadecenoic acid + 0.0004 (11Z,14Z)-eicosadienoic acid + 0.0004 (11Z,14Z,17Z)-eicosatrienoic acid + 0.0004 (13Z)-eicosenoic acid + 0.0004 (13Z)-octadecenoic acid + 0.0004 (13Z,16Z)-docosadienoic acid + 0.0038 (4Z,7Z,10Z,13Z,16Z)-DPA + 0.0004 (6Z,9Z)-octadecadienoic acid + 0.0004 (6Z,9Z,12Z,15Z,18Z)-TPA + 0.0004 (6Z,9Z,12Z,15Z,18Z,21Z)-THA + 0.0004 (7Z)-octadecenoic acid + 0.0004 (7Z)-tetradecenoic acid + 0.0004 (9E)-tetradecenoic acid + 0.0004 (9Z,12Z,15Z,18Z)-TTA + 0.0004 (9Z,12Z,15Z,18Z,21Z)-TPA + 0.0004 10,13,16,19-docosatetraenoic acid + 0.0004 10,13,16-docosatriynoic acid + 0.0004 12,15,18,21-tetracosatetraenoic acid + 0.0004 13,16,19-docosatrienoic acid + 0.0004 7-palmitoleic acid + 0.0004 8,11-eicosadienoic acid + 0.0004 9-eicosenoic acid + 0.0004 9-heptadecylenic acid + 0.0014 adrenic acid + 0.1083 arachidonate + 0.0004 behenic acid + 0.0004 cerotic acid + 0.0004 cis-cetoleic acid + 0.0004 cis-erucic acid + 0.0004 cis-gondoic acid + 0.025 cis-vaccenic acid + 0.0278 DHA + 0.0215 dihomo-gamma-linolenate + 0.0059 DPA + 0.0004 eicosanoate + 0.0004 elaidate + 0.0116 EPA + 0.0029 gamma-linolenate + 0.0004 henicosanoic acid + 0.0004 lauric acid + 0.0004 lignocerate + 0.1915 linoleate + 0.0084 linolenate + 0.0004 margaric acid + 0.0004 mead acid + 0.0133 myristic acid + 0.0004 nervonic acid + 0.0004 nonadecylic acid + 0.1545 oleate + 0.0115 omega-3-arachidonic acid + 0.222 palmitate + 0.0219 palmitolate + 0.0004 pentadecylic acid + 0.0004 physeteric acid + 0.1498 stearate + 0.0025 stearidonic acid + 0.0004 tricosanoic acid + 0.0004 tridecylic acid + 0.0004 ximenic acid  (cytosol) Closed in the default model.